Path2Models BMID000000140369: C5-Branched dibasic acid metabolism
Organism: Photobacterium profundum SS9
5 reactions and 8 genes.
The model assigns no subsystems; reactions are grouped by the KEGG pathway of their KEGG reaction, so a group may be only a fragment of its pathway. Arrows are two-way because the pipeline did not curate directions.

1. R03898 (MNXR15483_i), EC 4.2.1.35
   H2O + citraconate(2-) <-> D-erythro-3-methylmalate(2-)  (intracellular)
   Genes: PBPRA0416 or PBPRA0417

2. (2R,3S)-3-methylmalate:NAD+ oxidoreductase (MNXR14719_i), EC 1.1.1.85, 1.1.1.n5
   NADH(2-) + CO(2) + 2-oxobutanoate <-> D-erythro-3-methylmalate(2-) + NAD(+)  (intracellular)
   Genes: PBPRA0418

3. (R)-2-Methylmalate hydro-lyase (MNXR7636_i), EC 4.2.1.35
   H2O + citraconate(2-) <-> D-citramalate(2-)  (intracellular)
   Genes: PBPRA0416 or PBPRA0417

4. pyruvate:pyruvate acetaldehydetransferase (decarboxylating) (MNXR392_i), EC 2.2.1.6, 4.1.3.18
   H(+) + 2 pyruvate <-> CO(2) + 2-acetyllactate  (intracellular)
   Genes: PBPRA0425 or PBPRA0426 or PBPRA3593

5. Itaconate:CoA ligase (ADP-forming) (MNXR3139_i), EC 6.2.1.5
   CoA + itaconate(2-) + ATP <-> itaconyl-CoA(5-) + ADP + phosphate  (intracellular)
   Genes: PBPRA1050 or PBPRA1051

Genes: PBPRA0416, PBPRA0417, PBPRA0418, PBPRA0425, PBPRA0426, PBPRA3593, PBPRA1050, PBPRA1051